Threonine and Homoserine Biosynthesis | Methionine Biosynthesis in an organism or community that the file does not name
Subsystem of iLca334_548 (Fxe/biomodels), a genome-scale metabolic model of an organism or community that the file does not name. It holds 3 reactions and 2 genes.

- ATP + L-Homoserine <-> ADP + O-Phospho-L-homoserine in the cytoplasm. ATP:L-homoserine O-phosphotransferase (EC 2.7.1.39), encoded by peg2095.
- NAD + L-Homoserine <-> NADH + H+ + L-Aspartate4-semialdehyde in the cytoplasm. L-Homoserine:NAD+ oxidoreductase (EC 1.1.1.3), encoded by peg2097.
- NADP + L-Homoserine <-> NADPH + H+ + L-Aspartate4-semialdehyde in the cytoplasm. L-Homoserine:NADP+ oxidoreductase (EC 1.1.1.3), encoded by peg2097.